A KEGG organism pathway
Organism: Colwellia sp. MT41 (Prokaryotes > Bacteria > other Gammaproteobacteria > Colwellia)
Derived from the reference map by orthology, which does not show that the pathway is active here.

Reactions:
* UDP-glucose <=> UDP-glucuronate. UDP-glucose + H2O + 2 NAD+ <=> UDP-glucuronate + 2 NADH + 2 H+ (R00286, EC 1.1.1.22). Catalysed by UDPglucose 6-dehydrogenase: CMT41_02270.
* D-Glucose 1-phosphate => UDP-glucose. UTP + D-Glucose 1-phosphate <=> Diphosphate + UDP-glucose (R00289, EC 2.7.7.9). Catalysed by UTP--glucose-1-phosphate uridylyltransferase: CMT41_02280, CMT41_10595.
* 2,5-Dioxopentanoate => 2-Oxoglutarate. 2,5-Dioxopentanoate + NADP+ + H2O <=> 2-Oxoglutarate + NADPH + H+ (R00264, EC 1.2.1.26). Catalysed by 2,5-dioxopentanoate dehydrogenase: CMT41_05465.
* D-Ribulose 5-phosphate <=> D-Xylulose 5-phosphate (R01529, EC 5.1.3.1). Catalysed by ribulose-phosphate 3-epimerase: CMT41_02045.

The pathway described above: Pentose and glucuronate interconversions - Colwellia sp. MT41
KEGG pathway com00040
Class: Metabolism > Carbohydrate metabolism
